A KEGG organism pathway
Organism: Chromobacterium sp. HL1 (Prokaryotes > Bacteria > Betaproteobacteria > Neisseriales)
Genes are placed on KEGG's reference pathway by orthology. The organism may not use every step.
Only part of this genome's gene assignments is listed here.

Reactions:
* Cyclohexane-1-carboxylate => trans-4-Hydroxycyclohexanecarboxylate. Cyclohexane-1-carboxylate + 2 Reduced ferredoxin + Oxygen + 2 H+ <=> trans-4-Hydroxycyclohexanecarboxylate + 2 Oxidized ferredoxin + H2O (R13327, EC 1.14.15.40). Catalysed by ferredoxin, 2Fe-2S: fdx (AB1Z25_16885).

The pathway described above: Benzoate degradation - Chromobacterium sp. HL1
KEGG pathway chhl00362
Class: Metabolism > Xenobiotics biodegradation and metabolism
